One subsystem of KBase model GCF_001189295.1, a genome-scale metabolic model of Chondromyces crocatus: 28 reactions and 94 genes.
The model file names no subsystems; reactions are grouped by the subsystem or pathway that their identifiers have in BiGG, VMH, KEGG or MetaCyc, so a group may be only a fragment of its pathway.

1. Butyryl-[acyl-carrier protein]:malonyl-CoA C-acyltransferase(decarboxylating, oxoacyl- and enoyl-reducing and thioester-hydrolysing), EC 1.3.1.10
   NADPH + 2 H+ + But-2-enoyl-[acyl-carrier protein] -> NADP + Butyryl-ACP  (cytosol)
   Genes: CMC5_RS11755 and CMC5_RS31650
   KEGG R04430

2. butyryl-[acyl-carrier protein]:malonyl-[acyl-carrier-protein] C-acyltransferase (decarboxylating), EC 2.3.1.179, 2.3.1.180, 2.3.1.41
   Butyryl-ACP + Malonyl-acyl-carrierprotein- -> CO2 + 3-Oxohexanoyl-[acp] + ACP  (cytosol)
   Genes: CMC5_RS29475 and CMC5_RS15540 and CMC5_RS20245 and CMC5_RS29850 and CMC5_RS05450 and CMC5_RS36355 and CMC5_RS30260 and CMC5_RS04040 and CMC5_RS32375 and CMC5_RS20265
   KEGG R04952

3. (3R)-3-Hydroxyhexanoyl-[acyl-carrier-protein]:NADP+ oxidoreductase, EC 1.1.1.100, 2.3.1.85, 2.3.1.86
   NADP + D-3-Hydroxyhexanoyl-[acp] <-> NADPH + 3-Oxohexanoyl-[acp]  (cytosol)
   Genes: CMC5_RS41065 and CMC5_RS13765 and CMC5_RS09370 and CMC5_RS14370 and CMC5_RS21655 and CMC5_RS10255 and CMC5_RS42390 and CMC5_RS26400 and CMC5_RS20255 and CMC5_RS26295 and CMC5_RS17050 and CMC5_RS16260 and CMC5_RS11765 and CMC5_RS13815 and CMC5_RS32115 and CMC5_RS11770 and CMC5_RS27260
   KEGG R04953

4. [Acyl-carrier-protein] acetyltransferase
   CoA + H+ + hexadecanoyl-acp <-> Palmitoyl-CoA + ACP  (cytosol)
   Genes: CMC5_RS36635 and CMC5_RS41705 and CMC5_RS26980 and CMC5_RS26985 and CMC5_RS23940 and CMC5_RS26220 and CMC5_RS26970 and CMC5_RS26965 and CMC5_RS43050 and CMC5_RS14775 and CMC5_RS26630 and CMC5_RS00080 and CMC5_RS14785 and CMC5_RS26505 and CMC5_RS26955 and CMC5_RS14810 and CMC5_RS23935 and CMC5_RS26225 and CMC5_RS26230 and CMC5_RS26975 and CMC5_RS35275 and CMC5_RS14815 and CMC5_RS27400 and CMC5_RS26960 and CMC5_RS26990 and CMC5_RS04035 and CMC5_RS14780 and CMC5_RS23425 and CMC5_RS24100 and CMC5_RS20250 and CMC5_RS23435 and CMC5_RS14720 and CMC5_RS26235 and CMC5_RS27005 and CMC5_RS27010 and CMC5_RS43095 and CMC5_RS26475 and CMC5_RS23930

5. Malonyl-CoA:[acyl-carrier-protein] S-malonyltransferase, EC 2.3.1.39, 2.3.1.85, 2.3.1.86
   H+ + Malonyl-CoA + ACP <-> CoA + Malonyl-acyl-carrierprotein-  (cytosol)
   Genes: CMC5_RS36635 and CMC5_RS41705 and CMC5_RS26985 and CMC5_RS26980 and CMC5_RS23940 and CMC5_RS26970 and CMC5_RS26220 and CMC5_RS26965 and CMC5_RS43050 and CMC5_RS14775 and CMC5_RS26630 and CMC5_RS00080 and CMC5_RS14785 and CMC5_RS26505 and CMC5_RS26955 and CMC5_RS14810 and CMC5_RS23935 and CMC5_RS26225 and CMC5_RS26230 and CMC5_RS26975 and CMC5_RS35275 and CMC5_RS14815 and CMC5_RS27400 and CMC5_RS26960 and CMC5_RS26990 and CMC5_RS04035 and CMC5_RS14780 and CMC5_RS23425 and CMC5_RS24100 and CMC5_RS20250 and CMC5_RS23435 and CMC5_RS14720 and CMC5_RS26235 and CMC5_RS27005 and CMC5_RS43095 and CMC5_RS27010 and CMC5_RS26475 and CMC5_RS23930
   KEGG R01626

6. hexanoyl-[acyl-carrier protein]:malonyl-[acyl-carrier-protein] C-acyltransferase (decarboxylating), EC 2.3.1.179, 2.3.1.180, 2.3.1.41
   H+ + Hexanoyl-ACP + Malonyl-acyl-carrierprotein- -> CO2 + 3-oxooctanoyl-acp + ACP  (cytosol)
   Genes: CMC5_RS29475 and CMC5_RS15540 and CMC5_RS20245 and CMC5_RS29850 and CMC5_RS05450 and CMC5_RS36355 and CMC5_RS30260 and CMC5_RS04040 and CMC5_RS32375 and CMC5_RS20265
   KEGG R04957

7. (3R)-3-Hydroxyoctanoyl-[acyl-carrier-protein]:NADP+ oxidoreductase, EC 1.1.1.100, 2.3.1.85, 2.3.1.86
   NADP + (R)-3-Hydroxyoctanoyl-[acyl-carrier protein] <-> NADPH + H+ + 3-oxooctanoyl-acp  (cytosol)
   Genes: CMC5_RS41065 and CMC5_RS13765 and CMC5_RS09370 and CMC5_RS14370 and CMC5_RS26400 and CMC5_RS42390 and CMC5_RS21655 and CMC5_RS10255 and CMC5_RS17050 and CMC5_RS26295 and CMC5_RS20255 and CMC5_RS16260 and CMC5_RS11765 and CMC5_RS13815 and CMC5_RS32115 and CMC5_RS11770 and CMC5_RS27260
   KEGG R04536

8. acetyl-CoA:[acyl-carrier-protein] S-acetyltransferase, EC 2.3.1.179, 2.3.1.180, 2.3.1.38
   Acetyl-CoA + ACP <-> CoA + Acetyl-ACP  (cytosol)
   Genes: CMC5_RS29475 and CMC5_RS15540 and CMC5_RS20245 and CMC5_RS29850 and CMC5_RS05450 and CMC5_RS36355 and CMC5_RS30260 and CMC5_RS04040 and CMC5_RS32375 and CMC5_RS20265
   KEGG R01624

9. Acyl-[acyl-carrier-protein]:malonyl-[acyl-carrier-protein] C-acyltransferase (decarboxylating), EC 2.3.1.179, 2.3.1.180, 2.3.1.41
   Malonyl-acyl-carrierprotein- + Acetyl-ACP -> CO2 + Acetoacetyl-ACP + ACP  (cytosol)
   Genes: CMC5_RS29475 and CMC5_RS15540 and CMC5_RS20245 and CMC5_RS29850 and CMC5_RS05450 and CMC5_RS36355 and CMC5_RS30260 and CMC5_RS32375 and CMC5_RS04040 and CMC5_RS20265
   KEGG R04355

10. (3R)-3-Hydroxybutanoyl-[acyl-carrier protein]:NADP+ oxidoreductase, EC 1.1.1.100, 2.3.1.85, 2.3.1.86
   NADP + (R)-3-Hydroxybutanoyl-[acyl-carrier protein] <-> NADPH + Acetoacetyl-ACP  (cytosol)
   Genes: CMC5_RS41065 and CMC5_RS13765 and CMC5_RS09370 and CMC5_RS14370 and CMC5_RS42390 and CMC5_RS21655 and CMC5_RS10255 and CMC5_RS26400 and CMC5_RS17050 and CMC5_RS26295 and CMC5_RS20255 and CMC5_RS16260 and CMC5_RS11765 and CMC5_RS13815 and CMC5_RS32115 and CMC5_RS11770 and CMC5_RS27260
   KEGG R04533

11. fatty-acyl-ACP synthase (n-C14:0ACP), mitochondrial
   H2O + 2 NADP + CO2 + Myristoyl-ACP + ACP -> 2 NADPH + 2 H+ + Dodecanoyl-ACP + Malonyl-acyl-carrierprotein-  (cytosol)

12. dodecanoyl-[acyl-carrier-protein]:malonyl-[acyl-carrier-protein] C-acyltransferase (decarboxylating), EC 2.3.1.179, 2.3.1.180, 2.3.1.41
   Dodecanoyl-ACP + Malonyl-acyl-carrierprotein- -> CO2 + 3-oxotetradecanoyl-acp + ACP  (cytosol)
   Genes: CMC5_RS29475 and CMC5_RS15540 and CMC5_RS20245 and CMC5_RS29850 and CMC5_RS05450 and CMC5_RS36355 and CMC5_RS30260 and CMC5_RS04040 and CMC5_RS32375 and CMC5_RS20265
   KEGG R04726

13. (3R)-3-Hydroxytetradecanoyl-[acyl-carrier-protein]:NADP+ oxidoreductase, EC 1.1.1.100, 2.3.1.85, 2.3.1.86
   NADP + HMA <-> NADPH + 3-oxotetradecanoyl-acp  (cytosol)
   Genes: CMC5_RS41065 and CMC5_RS13765 and CMC5_RS09370 and CMC5_RS14370 and CMC5_RS26400 and CMC5_RS21655 and CMC5_RS10255 and CMC5_RS42390 and CMC5_RS17050 and CMC5_RS20255 and CMC5_RS26295 and CMC5_RS16260 and CMC5_RS11765 and CMC5_RS13815 and CMC5_RS32115 and CMC5_RS11770 and CMC5_RS27260
   KEGG R04566

14. Decanoyl-[acyl-carrier protein]:malonyl-[acyl-carrier-protein] C-acyltransferase (decarboxylating), EC 2.3.1.179, 2.3.1.180, 2.3.1.41
   Decanoyl-ACP + Malonyl-acyl-carrierprotein- -> CO2 + 3-oxododecanoyl-acp + ACP  (cytosol)
   Genes: CMC5_RS29475 and CMC5_RS15540 and CMC5_RS20245 and CMC5_RS29850 and CMC5_RS05450 and CMC5_RS36355 and CMC5_RS30260 and CMC5_RS32375 and CMC5_RS04040 and CMC5_RS20265
   KEGG R04963

15. (3R)-3-Hydroxydodecanoyl-[acyl-carrier-protein]:NADP+ oxidoreductase, EC 1.1.1.100, 2.3.1.85, 2.3.1.86
   NADP + D-3-Hydroxydodecanoyl-[acp] <-> NADPH + 3-oxododecanoyl-acp  (cytosol)
   Genes: CMC5_RS41065 and CMC5_RS13765 and CMC5_RS09370 and CMC5_RS14370 and CMC5_RS26400 and CMC5_RS10255 and CMC5_RS21655 and CMC5_RS42390 and CMC5_RS20255 and CMC5_RS26295 and CMC5_RS17050 and CMC5_RS16260 and CMC5_RS32115 and CMC5_RS13815 and CMC5_RS11765 and CMC5_RS11770 and CMC5_RS27260
   KEGG R04964

16. Tetradecanoyl-[acyl-carrier protein]:malonyl-[acyl-carrier-protein] C-acyltransferase (decarboxylating), EC 2.3.1.179, 2.3.1.180, 2.3.1.41
   Myristoyl-ACP + Malonyl-acyl-carrierprotein- -> CO2 + 3-oxohexadecanoyl-acp + ACP  (cytosol)
   Genes: CMC5_RS29475 and CMC5_RS15540 and CMC5_RS20245 and CMC5_RS29850 and CMC5_RS05450 and CMC5_RS36355 and CMC5_RS30260 and CMC5_RS32375 and CMC5_RS04040 and CMC5_RS20265
   KEGG R04968

17. (3R)-3-Hydroxypalmitoyl-[acyl-carrier-protein]:NADP+ oxidoreductase, EC 1.1.1.100, 2.3.1.85, 2.3.1.86
   NADP + R-3-hydroxypalmitoyl-acyl-carrierprotein- <-> NADPH + 3-oxohexadecanoyl-acp  (cytosol)
   Genes: CMC5_RS41065 and CMC5_RS13765 and CMC5_RS09370 and CMC5_RS14370 and CMC5_RS42390 and CMC5_RS10255 and CMC5_RS21655 and CMC5_RS26400 and CMC5_RS17050 and CMC5_RS20255 and CMC5_RS26295 and CMC5_RS16260 and CMC5_RS11765 and CMC5_RS13815 and CMC5_RS32115 and CMC5_RS11770 and CMC5_RS27260
   KEGG R04543

18. Octanoyl-[acyl-carrier protein]:malonyl-[acyl-carrier-protein] C-acyltransferase (decarboxylating), EC 2.3.1.179, 2.3.1.180, 2.3.1.41
   Octanoyl-ACP + Malonyl-acyl-carrierprotein- -> CO2 + 3-oxodecanoyl-acp + ACP  (cytosol)
   Genes: CMC5_RS29475 and CMC5_RS15540 and CMC5_RS20245 and CMC5_RS29850 and CMC5_RS05450 and CMC5_RS36355 and CMC5_RS30260 and CMC5_RS32375 and CMC5_RS04040 and CMC5_RS20265
   KEGG R04960

19. (3R)-3-Hydroxydecanoyl-[acyl-carrier-protein]:NADP+ oxidoreductase, EC 1.1.1.100, 2.3.1.85, 2.3.1.86
   NADP + (R)-3-Hydroxydecanoyl-[acyl-carrier protein] <-> NADPH + H+ + 3-oxodecanoyl-acp  (cytosol)
   Genes: CMC5_RS41065 and CMC5_RS13765 and CMC5_RS09370 and CMC5_RS14370 and CMC5_RS26400 and CMC5_RS42390 and CMC5_RS21655 and CMC5_RS10255 and CMC5_RS17050 and CMC5_RS26295 and CMC5_RS20255 and CMC5_RS16260 and CMC5_RS11765 and CMC5_RS13815 and CMC5_RS32115 and CMC5_RS11770 and CMC5_RS27260
   KEGG R04534

20. biotin-carboxyl-carrier-protein:carbon-dioxide ligase (ADP-forming), EC 6.3.4.14
   ATP + H2CO3 + Holo-[carboxylase] <-> ADP + Phosphate + H+ + Carboxybiotin-carboxyl-carrier protein  (cytosol)
   Genes: CMC5_RS25160 and CMC5_RS25155 and CMC5_RS19405
   KEGG R04385

21. Tetradecanoyl-[acyl-carrier protein]:malonyl-CoA C-acyltransferase(decarboxylating, oxoacyl- and enoyl-reducing and thioester-hydrolysing), EC 1.3.1.10, 2.3.1.85
   NADPH + 2 H+ + (2E)-Tetradecenoyl-[acp] -> NADP + Myristoyl-ACP  (cytosol)
   Genes: CMC5_RS11755 and CMC5_RS31650
   KEGG R04967

22. Decanoyl-[acyl-carrier protein]:malonyl-CoA C-acyltransferase(decarboxylating, oxoacyl- and enoyl-reducing and thioester-hydrolysing), EC 1.3.1.10, 2.3.1.85
   NADPH + 2 H+ + (2E)-Decenoyl-[acp] -> NADP + Decanoyl-ACP  (cytosol)
   Genes: CMC5_RS11755 and CMC5_RS31650
   KEGG R04962

23. fatty-acid--CoA ligase (hexadecenoate), peroxisomal
   ATP + CoA + hexadecenoate -> PPi + AMP + Hexadecenoyl-CoA  (cytosol)
   Genes: CMC5_RS25480 and CMC5_RS14155 and CMC5_RS27395 and CMC5_RS36035 and CMC5_RS14770 and CMC5_RS15545 and CMC5_RS38770 and CMC5_RS20210 and CMC5_RS17895 and CMC5_RS03335 and CMC5_RS02915 and CMC5_RS23430 and CMC5_RS03825 and CMC5_RS26355 and CMC5_RS32635 and CMC5_RS08850 and CMC5_RS16765 and CMC5_RS26390 and CMC5_RS03875 and CMC5_RS32630 and CMC5_RS26215 and CMC5_RS39250 and CMC5_RS01325 and CMC5_RS14835

24. Hexanoyl-[acyl-carrier protein]:oxoacyl- and enoyl-reducing and thioester-hydrolysing), EC 1.3.1.10, 1.3.1.39, 2.3.1.85
   NADPH + H+ + (2E)-Hexenoyl-[acp] -> NADP + Hexanoyl-ACP  (cytosol)
   Genes: CMC5_RS11755 and CMC5_RS31650
   KEGG R04956

25. Palmitate:CoA ligase (AMP-forming), EC 6.2.1.3
   ATP + CoA + Palmitate -> PPi + AMP + H+ + Palmitoyl-CoA  (cytosol)
   Genes: CMC5_RS25480 and CMC5_RS14155 and CMC5_RS27395 and CMC5_RS36035 and CMC5_RS14770 and CMC5_RS15545 and CMC5_RS38770 and CMC5_RS20210 and CMC5_RS03335 and CMC5_RS17895 and CMC5_RS02915 and CMC5_RS23430 and CMC5_RS03825 and CMC5_RS26355 and CMC5_RS32635 and CMC5_RS08850 and CMC5_RS16765 and CMC5_RS26390 and CMC5_RS03875 and CMC5_RS32630 and CMC5_RS26215 and CMC5_RS39250 and CMC5_RS01325 and CMC5_RS14835
   KEGG R01280

26. Hexadecanoyl-[acyl-carrier protein:malonyl-CoA C-acyltransferase(decarboxylating, oxoacyl- and enoyl-reducing and thioester-hydrolysing), EC 1.3.1.10, 2.3.1.85
   NADPH + H+ + (2E)-Hexadecenoyl-[acp] -> NADP + hexadecanoyl-acp  (cytosol)
   Genes: CMC5_RS11755 and CMC5_RS31650
   KEGG R04970

27. Dodecanoyl-[acyl-carrier protein]: malonyl-CoA C-acyltransferase(decarboxylating, oxoacyl- and enoyl-reducing and thioester-hydrolysing), EC 1.3.1.10, 1.3.1.39, 2.3.1.85
   NADPH + 2 H+ + (2E)-Dodecenoyl-[acp] -> NADP + Dodecanoyl-ACP  (cytosol)
   Genes: CMC5_RS11755 and CMC5_RS31650
   KEGG R04725

28. Octanoyl-[acyl-carrier protein]:malonyl-CoA C-acyltransferase(decarboxylating, oxoacyl- and enoyl-reducing and thioester-hydrolysing), EC 1.3.1.10, 1.3.1.39, 2.3.1.85
   NADPH + H+ + (2E)-Octenoyl-[acp] -> NADP + Octanoyl-ACP  (cytosol)
   Genes: CMC5_RS11755 and CMC5_RS31650
   KEGG R04959

Genes: CMC5_RS11755, CMC5_RS31650, CMC5_RS29475, CMC5_RS15540, CMC5_RS20245, CMC5_RS29850, CMC5_RS05450, CMC5_RS36355, CMC5_RS30260, CMC5_RS04040, CMC5_RS32375, CMC5_RS20265, CMC5_RS25160, CMC5_RS25155, CMC5_RS19405, CMC5_RS36635, CMC5_RS41705, CMC5_RS26980, CMC5_RS26985, CMC5_RS23940, CMC5_RS26220, CMC5_RS26970, CMC5_RS26965, CMC5_RS43050, CMC5_RS14775, CMC5_RS26630, CMC5_RS00080, CMC5_RS14785, CMC5_RS26505, CMC5_RS26955, CMC5_RS14810, CMC5_RS23935, CMC5_RS26225, CMC5_RS26230, CMC5_RS26975, CMC5_RS35275, CMC5_RS14815, CMC5_RS27400, CMC5_RS26960, CMC5_RS26990, CMC5_RS04035, CMC5_RS14780, CMC5_RS23425, CMC5_RS24100, CMC5_RS20250, CMC5_RS23435, CMC5_RS14720, CMC5_RS26235, CMC5_RS27005, CMC5_RS27010, CMC5_RS43095, CMC5_RS26475, CMC5_RS23930, CMC5_RS41065, CMC5_RS13765, CMC5_RS09370, CMC5_RS14370, CMC5_RS42390, CMC5_RS10255, CMC5_RS21655, CMC5_RS26400, CMC5_RS17050, CMC5_RS20255, CMC5_RS26295, CMC5_RS16260, CMC5_RS11765, CMC5_RS13815, CMC5_RS32115, CMC5_RS11770, CMC5_RS27260, CMC5_RS25480, CMC5_RS14155, CMC5_RS27395, CMC5_RS36035, CMC5_RS14770, CMC5_RS15545, CMC5_RS38770, CMC5_RS20210, CMC5_RS17895, CMC5_RS03335, CMC5_RS02915, CMC5_RS23430, CMC5_RS03825, CMC5_RS26355, CMC5_RS32635, CMC5_RS08850, CMC5_RS16765, CMC5_RS26390, CMC5_RS03875, CMC5_RS32630, CMC5_RS26215, CMC5_RS39250, CMC5_RS01325, CMC5_RS14835

Subsystem: Fatty acid biosynthesis